Glycerophospholipid metabolism in Achromobacter xylosoxidans (part 1 of 2)
Subsystem of Achromobacter xylosoxidans GCA_032703345.1 (cristalzucsd/Achromobacter_xylosoxidans), a genome-scale metabolic model of Achromobacter xylosoxidans. It holds 159 reactions and 32 genes.
The model file names no subsystems; reactions are grouped by the subsystem or pathway that their identifiers have in BiGG, VMH, KEGG or MetaCyc, so a group may be only a fragment of its pathway.

- Sn-Glycero-3-phosphocholine + H2O => H+ + Glycerol 3-phosphate + Choline in the cytoplasm. Glycerophosphodiester phosphodiesterase (Glycerophosphocholine) (EC 3.1.4.46, 3.1.4.2), encoded by G_WOB76585__46__1 [WOB76585.1]. Rhea 16061, 16063; KEGG R01030; MetaNetX MNXR100410.
- Glycerol 3-phosphate + CDP-1,2-dioctadecanoylglycerol => H+ + CMP + Phosphatidylglycerophosphate (dioctadecanoyl, n-C18:0) in the cytoplasm. Phosphatidylglycerol synthase (n-C18:0) (EC 2.7.8.5), encoded by G_WOB72297__46__1 [WOB72297.1]. MetaNetX MNXR102595.
- H2O + Phosphatidylglycerophosphate (dioctadecanoyl, n-C18:0) => Phosphate + Phosphatidylglycerol (dioctadecanoyl, n-C18:0) in the cytoplasm. Phosphatidylglycerol phosphate phosphatase (n-C18:0) (EC 3.1.3.27), encoded by G_WOB77137__46__1 [WOB77137.1]. MetaNetX MNXR102566.
- Glycerol 3-phosphate + Cis-tetradec-7-enoyl-[acyl-carrier protein] (n-C14:1) => 1-tetradec-7-enoyl-sn-glycerol 3-phosphate + Acyl carrier protein in the cytoplasm. Glycerol-3-phosphate acyltransferase (C14:1) (EC 2.3.1.15), encoded by G_WOB76992__46__1 [WOB76992.1]. MetaNetX MNXR99856.
- Cis-tetradec-7-enoyl-[acyl-carrier protein] (n-C14:1) + 1-tetradec-7-enoyl-sn-glycerol 3-phosphate => 1,2-ditetradec-7-enoyl-sn-glycerol 3-phosphate + Acyl carrier protein in the cytoplasm. 1-tetradec-7-enoyl-sn-glycerol 3-phosphate O-acyltransferase (n-C14:1) (EC 2.3.1.51), encoded by G_WOB74554__46__1 [WOB74554.1] or G_WOB74856__46__1 [WOB74856.1]. MetaNetX MNXR95560.
- H+ + 1,2-ditetradec-7-enoyl-sn-glycerol 3-phosphate + CTP => CDP-1,2-ditetradec-7-enoylglycerol + Diphosphate in the cytoplasm. CDP-diacylglycerol synthetase (n-C14:1) (EC 2.7.7.41), encoded by G_WOB76435__46__1 [WOB76435.1]. MetaNetX MNXR97156.
- Glycerol 3-phosphate + CDP-1,2-ditetradec-7-enoylglycerol => Phosphatidylglycerophosphate (ditetradec-7-enoyl, n-C14:1) + H+ + CMP in the cytoplasm. Phosphatidylglycerol synthase (n-C14:1), encoded by G_WOB73757__46__1 [WOB73757.1]. MetaNetX MNXR102591.
- Phosphatidylglycerophosphate (ditetradec-7-enoyl, n-C14:1) + H2O => Phosphate + Phosphatidylglycerol (ditetradec-7-enoyl, n-C14:1) in the cytoplasm. Phosphatidylglycerol phosphate phosphatase (n-C14:1), encoded by G_WOB77137__46__1 [WOB77137.1]. MetaNetX MNXR102562.
- L-Serine + CDP-1,2-ditetradec-7-enoylglycerol => H+ + CMP + Phosphatidylserine (ditetradec-7-enoyl, n-C14:1) in the cytoplasm. Phosphatidylserine syntase (n-C14:1), encoded by G_WOB75201__46__1 [WOB75201.1]. MetaNetX MNXR103268.
- H+ + Phosphatidylserine (ditetradec-7-enoyl, n-C14:1) => Phosphatidylethanolamine (ditetradec-7-enoyl, n-C14:1) + CO2 in the cytoplasm. Phosphatidylserine decarboxylase (n-C14:1), encoded by G_WOB76702__46__1 [WOB76702.1]. MetaNetX MNXR103231.
- Glycerol 3-phosphate + Cis-octadec-11-enoyl-[acyl-carrier protein] (n-C18:1) => 1-octadec-11-enoyl-sn-glycerol 3-phosphate + Acyl carrier protein in the cytoplasm. Glycerol-3-phosphate acyltransferase (C18:1) (EC 2.3.1.15), encoded by G_WOB76992__46__1 [WOB76992.1]. MetaNetX MNXR99862.
- 1-octadec-11-enoyl-sn-glycerol 3-phosphate + Cis-octadec-11-enoyl-[acyl-carrier protein] (n-C18:1) => 1,2-dioctadec-11-enoyl-sn-glycerol 3-phosphate + Acyl carrier protein in the cytoplasm. 1-octadec-7-enoyl-sn-glycerol 3-phosphate O-acyltransferase (n-C18:1) (EC 2.3.1.51), encoded by G_WOB74554__46__1 [WOB74554.1] or G_WOB74856__46__1 [WOB74856.1]. MetaNetX MNXR95567.
- H+ + 1,2-dioctadec-11-enoyl-sn-glycerol 3-phosphate + CTP => Diphosphate + CDP-1,2-dioctadec-11-enoylglycerol in the cytoplasm. CDP-diacylglycerol synthetase (n-C18:1) (EC 2.7.7.41), encoded by G_WOB76435__46__1 [WOB76435.1]. MetaNetX MNXR97161.
- Glycerol 3-phosphate + CDP-1,2-dioctadec-11-enoylglycerol => H+ + CMP + Phosphatidylglycerophosphate (dioctadec-11-enoyl, n-C18:1) in the cytoplasm. Phosphatidylglycerol synthase (n-C18:1) (EC 2.7.8.5), encoded by G_WOB72297__46__1 [WOB72297.1]. MetaNetX MNXR102596.
- H2O + Phosphatidylglycerophosphate (dioctadec-11-enoyl, n-C18:1) => Phosphate + Phosphatidylglycerol (dioctadec-11-enoyl, n-C18:1) in the cytoplasm. Phosphatidylglycerol phosphate phosphatase (n-C18:1) (EC 3.1.3.27), encoded by G_WOB77137__46__1 [WOB77137.1]. MetaNetX MNXR102567.
- 2 S-Adenosyl-L-methionine + Phosphatidylglycerol (dioctadec-11-enoyl, n-C18:1) => 2 H+ + 2 S-Adenosyl-L-homocysteine + Cyclopropane phosphatidylglycerol (dioctadec-11,12-cyclo-anoyl, n-C18:0 cyclo) in the cytoplasm. Cyclopropane fatty acid synthase (Phosphatidylglycerol, n-C18:0) (EC 2.1.1.79), encoded by G_WOB71360__46__1 [WOB71360.1] or G_WOB72347__46__1 [WOB72347.1] or G_WOB72938__46__1 [WOB72938.1]. MetaNetX MNXR96655.
- L-Serine + CDP-1,2-dioctadec-11-enoylglycerol => H+ + Phosphatidylserine (dioctadec-11-enoyl, n-C18:1) + CMP in the cytoplasm. Phosphatidylserine syntase (n-C18:1) (EC 2.7.8.8), encoded by G_WOB75201__46__1 [WOB75201.1]. MetaNetX MNXR103272.
- H+ + Phosphatidylserine (dioctadec-11-enoyl, n-C18:1) => Phosphatidylethanolamine (dioctadec-11-enoyl, n-C18:1) + CO2 in the cytoplasm. Phosphatidylserine decarboxylase (n-C18:1) (EC 4.1.1.65), encoded by G_WOB76702__46__1 [WOB76702.1]. MetaNetX MNXR103235.
- 2 S-Adenosyl-L-methionine + Phosphatidylethanolamine (dioctadec-11-enoyl, n-C18:1) => 2 H+ + 2 S-Adenosyl-L-homocysteine + Cyclopropane phosphatidylethanolamine (dioctadec-11,12-cyclo-anoyl, n-C18:0 cyclo) in the cytoplasm. Cyclopropane fatty acid synthase (Phosphatidylethanolamine, n-C18:0) (EC 2.1.1.79), encoded by G_WOB71360__46__1 [WOB71360.1] or G_WOB72347__46__1 [WOB72347.1] or G_WOB72938__46__1 [WOB72938.1]. MetaNetX MNXR96654.
- Glycerol 3-phosphate + Myristoyl-ACP (n-C14:0ACP) => 1-tetradecanoyl-sn-glycerol 3-phosphate + Acyl carrier protein in the cytoplasm. Glycerol-3-phosphate acyltransferase (C14:0) (EC 2.3.1.15), encoded by G_WOB75361__46__1 [WOB75361.1]. MetaNetX MNXR99855.
- 1-tetradecanoyl-sn-glycerol 3-phosphate + Myristoyl-ACP (n-C14:0ACP) => 1,2-ditetradecanoyl-sn-glycerol 3-phosphate + Acyl carrier protein in the cytoplasm. 1-tetradecanoyl-sn-glycerol 3-phosphate O-acyltransferase (n-C14:0) (EC 2.3.1.51), encoded by G_WOB74554__46__1 [WOB74554.1] or G_WOB74856__46__1 [WOB74856.1]. MetaNetX MNXR95559.
- H+ + CTP + 1,2-ditetradecanoyl-sn-glycerol 3-phosphate => CDP-1,2-ditetradecanoylglycerol + Diphosphate in the cytoplasm. CDP-diacylglycerol synthetase (n-C14:0) (EC 2.7.7.41), encoded by G_WOB76435__46__1 [WOB76435.1]. MetaNetX MNXR97155.
- Glycerol 3-phosphate + CDP-1,2-ditetradecanoylglycerol => H+ + Phosphatidylglycerophosphate (ditetradecanoyl, n-C14:0) + CMP in the cytoplasm. Phosphatidylglycerol synthase (n-C14:0), encoded by G_WOB72297__46__1 [WOB72297.1]. MetaNetX MNXR102590.
- Phosphatidylglycerophosphate (ditetradecanoyl, n-C14:0) + H2O => Phosphate + Phosphatidylglycerol (ditetradecanoyl, n-C14:0) in the cytoplasm. Phosphatidylglycerol phosphate phosphatase (n-C14:0), encoded by G_WOB77137__46__1 [WOB77137.1]. MetaNetX MNXR102561.
- Glycerol 3-phosphate + Palmitoyl-ACP (n-C16:0ACP) => 1-hexadecanoyl-sn-glycerol 3-phosphate + Acyl carrier protein in the cytoplasm. Glycerol-3-phosphate acyltransferase (C16:0) (EC 2.3.1.15), encoded by G_WOB76992__46__1 [WOB76992.1]. MetaNetX MNXR99857.
- 1-hexadecanoyl-sn-glycerol 3-phosphate + Palmitoyl-ACP (n-C16:0ACP) => 1,2-dihexadecanoyl-sn-glycerol 3-phosphate + Acyl carrier protein in the cytoplasm. 1-hexadecanoyl-sn-glycerol 3-phosphate O-acyltransferase (n-C16:0) (EC 2.3.1.51), encoded by G_WOB74554__46__1 [WOB74554.1] or G_WOB74856__46__1 [WOB74856.1]. MetaNetX MNXR95561.
- 1,2-dihexadecanoyl-sn-glycerol 3-phosphate + H+ + CTP => Diphosphate + CDP-1,2-dihexadecanoylglycerol in the cytoplasm. CDP-diacylglycerol synthetase (n-C16:0) (EC 2.7.7.41), encoded by G_WOB76435__46__1 [WOB76435.1]. MetaNetX MNXR97157.
- Glycerol 3-phosphate + CDP-1,2-dihexadecanoylglycerol => H+ + Phosphatidylglycerophosphate (dihexadecanoyl, n-C16:0) + CMP in the cytoplasm. Phosphatidylglycerol synthase (n-C16:0) (EC 2.7.8.5), encoded by G_WOB72297__46__1 [WOB72297.1]. MetaNetX MNXR102592.
- Phosphatidylglycerophosphate (dihexadecanoyl, n-C16:0) + H2O => Phosphate + Phosphatidylglycerol (dihexadecanoyl, n-C16:0) in the cytoplasm. Phosphatidylglycerol phosphate phosphatase (n-C16:0) (EC 3.1.3.27), encoded by G_WOB77137__46__1 [WOB77137.1]. MetaNetX MNXR102563.
- L-Serine + CDP-1,2-dihexadecanoylglycerol => H+ + Phosphatidylserine (dihexadecanoyl, n-C16:0) + CMP in the cytoplasm. Phosphatidylserine syntase (n-C16:0) (EC 2.7.8.8), encoded by G_WOB75201__46__1 [WOB75201.1]. MetaNetX MNXR103269.
- H+ + Phosphatidylserine (dihexadecanoyl, n-C16:0) => Phosphatidylethanolamine (dihexadecanoyl, n-C16:0) + CO2 in the cytoplasm. Phosphatidylserine decarboxylase (n-C16:0) (EC 4.1.1.65), encoded by G_WOB76702__46__1 [WOB76702.1]. MetaNetX MNXR103232.
- Glycerol 3-phosphate + Cis-hexadec-9-enoyl-[acyl-carrier protein] (n-C16:1) => 1-hexadec-9-enoyl-sn-glycerol 3-phosphate + Acyl carrier protein in the cytoplasm. Glycerol-3-phosphate acyltransferase (C16:1) (EC 2.3.1.15), encoded by G_WOB76992__46__1 [WOB76992.1]. MetaNetX MNXR99859.
- Cis-hexadec-9-enoyl-[acyl-carrier protein] (n-C16:1) + 1-hexadec-9-enoyl-sn-glycerol 3-phosphate => 1,2-dihexadec-9-enoyl-sn-glycerol 3-phosphate + Acyl carrier protein in the cytoplasm. 1-hexadec-7-enoyl-sn-glycerol 3-phosphate O-acyltransferase (n-C16:1) (EC 2.3.1.51), encoded by G_WOB74554__46__1 [WOB74554.1] or G_WOB74856__46__1 [WOB74856.1]. MetaNetX MNXR95564.
- H+ + CTP + 1,2-dihexadec-9-enoyl-sn-glycerol 3-phosphate => CDP-1,2-dihexadec-9-enoylglycerol + Diphosphate in the cytoplasm. CDP-diacylglycerol synthetase (n-C16:1) (EC 2.7.7.41), encoded by G_WOB76435__46__1 [WOB76435.1]. MetaNetX MNXR97159.
- CDP-1,2-dihexadec-9-enoylglycerol + L-Serine => H+ + Phosphatidylserine (dihexadec-9-enoyl, n-C16:1) + CMP in the cytoplasm. Phosphatidylserine syntase (n-C16:1) (EC 2.7.8.8), encoded by G_WOB75201__46__1 [WOB75201.1]. MetaNetX MNXR103270.
- H+ + Phosphatidylserine (dihexadec-9-enoyl, n-C16:1) => Phosphatidylethanolamine (dihexadec-9enoyl, n-C16:1) + CO2 in the cytoplasm. Phosphatidylserine decarboxylase (n-C16:1) (EC 4.1.1.65), encoded by G_WOB76702__46__1 [WOB76702.1]. MetaNetX MNXR103233.
- 2 S-Adenosyl-L-methionine + Phosphatidylethanolamine (dihexadec-9enoyl, n-C16:1) => 2 H+ + Cyclopropane phosphatidylethanolamine (dihexadec-9,10-cyclo-anoyl, n-C16:0 cyclo) + 2 S-Adenosyl-L-homocysteine in the cytoplasm. Cyclopropane fatty acid synthase (Phosphatidylethanolamine, n-C16:0) (EC 2.1.1.79), encoded by G_WOB71360__46__1 [WOB71360.1] or G_WOB72347__46__1 [WOB72347.1] or G_WOB72938__46__1 [WOB72938.1]. MetaNetX MNXR96652.
- CDP-1,2-dihexadec-9-enoylglycerol + Glycerol 3-phosphate => H+ + Phosphatidylglycerophosphate (dihexadec-9-enoyl, n-C16:1) + CMP in the cytoplasm. Phosphatidylglycerol synthase (n-C16:1) (EC 2.7.8.5), encoded by G_WOB72297__46__1 [WOB72297.1]. MetaNetX MNXR102594.
- Phosphatidylglycerophosphate (dihexadec-9-enoyl, n-C16:1) + H2O => Phosphatidylglycerol (dihexadec-9-enoyl, n-C16:1) + Phosphate in the cytoplasm. Phosphatidylglycerol phosphate phosphatase (n-C16:1) (EC 3.1.3.27), encoded by G_WOB77137__46__1 [WOB77137.1]. MetaNetX MNXR102565.
- Phosphatidylglycerol (dihexadec-9-enoyl, n-C16:1) + 2 S-Adenosyl-L-methionine => 2 H+ + 2 S-Adenosyl-L-homocysteine + Cyclopropane phosphatidylglycerol (dihexadec-9,10-cyclo-anoyl, n-C16:0 cyclo) in the cytoplasm. Cyclopropane fatty acid synthase (Phosphatidylglycerol, n-C16:0) (EC 2.1.1.79), encoded by G_WOB71360__46__1 [WOB71360.1] or G_WOB72347__46__1 [WOB72347.1] or G_WOB72938__46__1 [WOB72938.1]. MetaNetX MNXR96653.
- Glycerol 3-phosphate + Dodecanoyl-ACP (n-C12:0ACP) => 1-dodecanoyl-sn-glycerol 3-phosphate + Acyl carrier protein in the cytoplasm. Glycerol-3-phosphate acyltransferase (C12:0) (EC 2.3.1.15), encoded by G_WOB76992__46__1 [WOB76992.1]. MetaNetX MNXR99854.
- Dodecanoyl-ACP (n-C12:0ACP) + 1-dodecanoyl-sn-glycerol 3-phosphate => 1,2-didodecanoyl-sn-glycerol 3-phosphate + Acyl carrier protein in the cytoplasm. 1-tetradecanoyl-sn-glycerol 3-phosphate O-acyltransferase (n-C12:0) (EC 2.3.1.51), encoded by G_WOB74554__46__1 [WOB74554.1] or G_WOB74856__46__1 [WOB74856.1]. MetaNetX MNXR95558.
- H+ + CTP + 1,2-didodecanoyl-sn-glycerol 3-phosphate => CDP-1,2-didodecanoylglycerol + Diphosphate in the cytoplasm. CDP-diacylglycerol synthetase (n-C12:0) (EC 2.7.7.41), encoded by G_WOB76435__46__1 [WOB76435.1]. MetaNetX MNXR97154.
- CDP-1,2-didodecanoylglycerol + Glycerol 3-phosphate => H+ + CMP + Phosphatidylglycerophosphate (didodecanoyl, n-C12:0) in the cytoplasm. Phosphatidylglycerol synthase (n-C12:0) (EC 2.7.8.5), encoded by G_WOB72297__46__1 [WOB72297.1]. MetaNetX MNXR102589.
- H2O + Phosphatidylglycerophosphate (didodecanoyl, n-C12:0) => Phosphate + Phosphatidylglycerol (didodecanoyl, n-C12:0) in the cytoplasm. Phosphatidylglycerol phosphate phosphatase (n-C14:0) (EC 3.1.3.27), encoded by G_WOB77137__46__1 [WOB77137.1]. MetaNetX MNXR102560.
- CDP-1,2-didodecanoylglycerol + L-Serine => H+ + Phosphatidylserine (didodecanoyl, n-C12:0) + CMP in the cytoplasm. Phosphatidylserine syntase (n-C12:0) (EC 2.7.8.8), encoded by G_WOB75201__46__1 [WOB75201.1]. MetaNetX MNXR103266.
- H+ + Phosphatidylserine (didodecanoyl, n-C12:0) => Phosphatidylethanolamine (didodecanoyl, n-C12:0) + CO2 in the cytoplasm. Phosphatidylserine decarboxylase (n-C12:0) (EC 4.1.1.65), encoded by G_WOB76702__46__1 [WOB76702.1]. MetaNetX MNXR103229.
- Glycerol 3-phosphate + Dodecanoly-phosphate (n-C12:0) => H+ + Phosphate + 1-dodecanoyl-sn-glycerol 3-phosphate in the cytoplasm. Acyl-phosphate:glycerol-3-phosphate acyltransferase (C12:0), encoded by G_WOB76571__46__1 [WOB76571.1]. MetaNetX MNXR95869.
- Glycerol 3-phosphate + Octadecanoyl-phosphate (n-C18:0) => H+ + Phosphate + 1-octadecanoyl-sn-glycerol 3-phosphate in the cytoplasm. Acyl-phosphate:glycerol-3-phosphate acyltransferase (C18:0), encoded by G_WOB76571__46__1 [WOB76571.1]. MetaNetX MNXR95874.
- Octadecanoyl-ACP (n-C18:0ACP) + 1-octadecanoyl-sn-glycerol 3-phosphate => 1,2-dioctadecanoyl-sn-glycerol 3-phosphate + Acyl carrier protein in the cytoplasm. 1-octadecanoyl-sn-glycerol 3-phosphate O-acyltransferase (n-C18:0) (EC 2.3.1.51), encoded by G_WOB74554__46__1 [WOB74554.1] or G_WOB74856__46__1 [WOB74856.1]. MetaNetX MNXR95565.
- H+ + CTP + 1,2-dioctadecanoyl-sn-glycerol 3-phosphate => CDP-1,2-dioctadecanoylglycerol + Diphosphate in the cytoplasm. CDP-diacylglycerol synthetase (n-C18:0) (EC 2.7.7.41), encoded by G_WOB76435__46__1 [WOB76435.1]. MetaNetX MNXR97160.
- L-Serine + CDP-1,2-dioctadecanoylglycerol => H+ + Phosphatidylserine (dioctadecanoyl, n-C18:0) + CMP in the cytoplasm. Phosphatidylserine syntase (n-C18:0) (EC 2.7.8.8), encoded by G_WOB75201__46__1 [WOB75201.1]. MetaNetX MNXR103271.
- H+ + Phosphatidylserine (dioctadecanoyl, n-C18:0) => Phosphatidylethanolamine (dioctadecanoyl, n-C18:0) + CO2 in the cytoplasm. Phosphatidylserine decarboxylase (n-C18:0) (EC 4.1.1.65), encoded by G_WOB76702__46__1 [WOB76702.1]. MetaNetX MNXR103234.
- Glycerol 3-phosphate + Hexadecanoyl-phosphate (n-C16:1) => H+ + Phosphate + 1-hexadec-9-enoyl-sn-glycerol 3-phosphate in the cytoplasm. Acyl-phosphate:glycerol-3-phosphate acyltransferase (C16:1), encoded by G_WOB76571__46__1 [WOB76571.1]. MetaNetX MNXR95873.
- Glycerol 3-phosphate + Hexadecanoyl-phosphate (n-C16:0) => H+ + 1-hexadecanoyl-sn-glycerol 3-phosphate + Phosphate in the cytoplasm. Acyl-phosphate:glycerol-3-phosphate acyltransferase (C16:0), encoded by G_WOB76571__46__1 [WOB76571.1]. MetaNetX MNXR95872.
- Glycerol 3-phosphate + Octadecanoyl-phosphate (n-C18:1) => 1-octadec-11-enoyl-sn-glycerol 3-phosphate + H+ + Phosphate in the cytoplasm. Acyl-phosphate:glycerol-3-phosphate acyltransferase (C18:1), encoded by G_WOB76571__46__1 [WOB76571.1]. MetaNetX MNXR95875.
- Glycerol 3-phosphate + Tetradecanoyl-phosphate (n-C14:1) => H+ + Phosphate + 1-tetradec-7-enoyl-sn-glycerol 3-phosphate in the cytoplasm. Acyl-phosphate:glycerol-3-phosphate acyltransferase (C14:1), encoded by G_WOB76571__46__1 [WOB76571.1]. MetaNetX MNXR95871.
- Glycerol 3-phosphate + Tetradecanoyl-phosphate (n-C14:0) => H+ + Phosphate + 1-tetradecanoyl-sn-glycerol 3-phosphate in the cytoplasm. Acyl-phosphate:glycerol-3-phosphate acyltransferase (C14:0), encoded by G_WOB76571__46__1 [WOB76571.1]. MetaNetX MNXR95870.
- Glycerol 3-phosphate + Octadecanoyl-ACP (n-C18:0ACP) => 1-octadecanoyl-sn-glycerol 3-phosphate + Acyl carrier protein in the cytoplasm. Glycerol-3-phosphate acyltransferase (C18:0) (EC 2.3.1.15), encoded by G_WOB76571__46__1 [WOB76571.1]. MetaNetX MNXR99860.
- H2O + Sn-Glycero-3-phospho-1-inositol => H+ + Glycerol 3-phosphate + Myo-Inositol in the cytoplasm. Glycerophosphodiester phosphodiesterase (Glycerophosphoinositol) (EC 3.1.4.44), encoded by G_WOB76585__46__1 [WOB76585.1]. Rhea 16502, 16501; KEGG R01193; MetaNetX MNXR100414.
- H2O + Sn-Glycero-3-phosphocholine => H+ + Choline + Glycerol 3-phosphate in the periplasm. Glycerophosphodiester phosphodiesterase (Glycerophosphocholine) (EC 3.1.4.46, 3.1.4.2), encoded by G_WOB76585__46__1 [WOB76585.1]. Rhea 16061, 16063; KEGG R01030; MetaNetX MNXR100410.
- H2O + Glycerophosphoserine => H+ + L-Serine + Glycerol 3-phosphate in the periplasm. Glycerophosphodiester phosphodiesterase (Glycerophosphoserine) (EC 3.1.4.46), encoded by G_WOB76585__46__1 [WOB76585.1]. Rhea 29877, 29875; MetaNetX MNXR100412.
- Glycerophosphoglycerol + H2O => H+ + Glycerol 3-phosphate + Glycerol in the cytoplasm. Glycerophosphodiester phosphodiesterase (Glycerophosphoglycerol) (EC 3.1.4.46), encoded by G_WOB76585__46__1 [WOB76585.1]. MetaNetX MNXR100413.
- H2O + 2-Acyl-sn-glycero-3-phosphoethanolamine (n-C18:0) => H+ + Octadecanoate (n-C18:0) + Sn-Glycero-3-phosphoethanolamine in the cytoplasm. Lysophospholipase L2 (2-acylglycerophosphoethanolamine, n-C18:0) (EC 3.1.1.5), encoded by G_WOB74412__46__1 [WOB74412.1]. MetaNetX MNXR101188.
- Sn-Glycero-3-phosphoethanolamine + H2O => H+ + Glycerol 3-phosphate + Ethanolamine in the cytoplasm. Glycerophosphodiester phosphodiesterase (Glycerophosphoethanolamine) (EC 3.1.4.46, 3.1.4.2), encoded by G_WOB76585__46__1 [WOB76585.1]. Rhea 29320, 29322; KEGG R01470; MetaNetX MNXR100411.
- Octadecanoate (n-C18:0) + 2-Acyl-sn-glycero-3-phosphoglycerol (n-C18:0) + ATP => Diphosphate + Phosphatidylglycerol (dioctadecanoyl, n-C18:0) + AMP in the cytoplasm. 2-acyl-glycerophospho-glycerol acyltransferase (n-C18:0), encoded by G_WOB74535__46__1 [WOB74535.1]. MetaNetX MNXR94776.
- Octadecanoate (n-C18:0) + ATP + 2-Acyl-sn-glycero-3-phosphoethanolamine (n-C18:0) => Diphosphate + Phosphatidylethanolamine (dioctadecanoyl, n-C18:0) + AMP in the cytoplasm. 2-acyl-glycerophospho-ethanolamine acyltransferase (n-C18:0) (EC 2.3.1.40), encoded by G_WOB74808__46__1 [WOB74808.1] or G_WOB72069__46__1 [WOB72069.1] or G_WOB72325__46__1 [WOB72325.1] or G_WOB71157__46__1 [WOB71157.1] or G_WOB72543__46__1 [WOB72543.1] or G_WOB74535__46__1 [WOB74535.1]. MetaNetX MNXR94762.
- H2O + Phosphatidylglycerophosphate (ditetradecanoyl, n-C14:0) => Phosphatidylglycerol (ditetradecanoyl, n-C14:0) + Phosphate in the periplasm. Phosphatidylglycerol phosphate phosphatase (periplasm, n-C14:0), encoded by G_WOB77137__46__1 [WOB77137.1]. MetaNetX MNXR102561.
- 2 Phosphatidylglycerol (ditetradecanoyl, n-C14:0) <=> Cardiolipin (tetratetradecanoyl, n-C14:0) + Glycerol in the periplasm. Cardiolipin synthase (periplasmic, n-C14:0), encoded by G_WOB71940__46__1 [WOB71940.1] or G_WOB73755__46__1 [WOB73755.1] or G_WOB72222__46__1 [WOB72222.1]. MetaNetX MNXR96782.
- 2 Phosphatidylglycerol (dioctadec-11-enoyl, n-C18:1) <=> Glycerol + Cardiolipin (tetraoctadec-11-enoyl, n-C18:1) in the periplasm. Cardiolipin synthase (periplasmic, n-C18:1), encoded by G_WOB71940__46__1 [WOB71940.1] or G_WOB72222__46__1 [WOB72222.1]. MetaNetX MNXR96788.
- 2 Phosphatidylglycerol (ditetradec-7-enoyl, n-C14:1) <=> Cardiolipin (tetratetradec-7-enoyl, n-C14:1) + Glycerol in the periplasm. Cardiolipin synthase (periplasmic, n-C14:1), encoded by G_WOB71940__46__1 [WOB71940.1] or G_WOB73755__46__1 [WOB73755.1] or G_WOB72222__46__1 [WOB72222.1]. MetaNetX MNXR96783.
- 2 Phosphatidylglycerol (dihexadec-9-enoyl, n-C16:1) <=> Glycerol + Cardiolipin (tetrahexadec-9-enoyl, n-C16:1) in the periplasm. Cardiolipin synthase (periplasmic, n-C16:1), no gene assigned. MetaNetX MNXR96786.
- H2O + Cardiolipin (tetrahexadec-9-enoyl, n-C16:1) => H+ + 1,2-dihexadec-9-enoyl-sn-glycerol 3-phosphate + Phosphatidylglycerol (dihexadec-9-enoyl, n-C16:1) in the periplasm. Cardiolipin hydrolase (periplasm, n-C16:1), no gene assigned. MetaNetX MNXR96778.
- 2 Phosphatidylglycerol (dioctadecanoyl, n-C18:0) <=> Glycerol + Cardiolipin (tetraoctadecanoyl, n-C18:0) in the periplasm. Cardiolipin synthase (periplasmic, n-C18:0), encoded by G_WOB71940__46__1 [WOB71940.1]. MetaNetX MNXR96787.
- 2 Phosphatidylglycerol (didodecanoyl, n-C12:0) <=> Cardiolipin (tetradodecanoyl, n-C12:0) + Glycerol in the periplasm. Cardiolipin synthase (periplasmic, n-C12:0), encoded by G_WOB71940__46__1 [WOB71940.1]. MetaNetX MNXR96781.
- 2 Phosphatidylglycerol (dihexadecanoyl, n-C16:0) <=> Glycerol + Cardiolipin (tetrahexadecanoyl, n-C16:0) in the periplasm. Cardiolipin synthase (periplasmic, n-C16:0), encoded by G_WOB71940__46__1 [WOB71940.1]. MetaNetX MNXR96784.
- H2O + Phosphatidylglycerophosphate (ditetradec-7-enoyl, n-C14:1) => Phosphatidylglycerol (ditetradec-7-enoyl, n-C14:1) + Phosphate in the periplasm. Phosphatidylglycerol phosphate phosphatase (periplasm, n-C14:1), encoded by G_WOB77137__46__1 [WOB77137.1]. MetaNetX MNXR102562.
- H2O + Phosphatidylglycerol (ditetradec-7-enoyl, n-C14:1) => H+ + Tetradecenoate (n-C14:1) + 1-Acyl-sn-glycero-3-phosphoglycerol (n-C14:1) in the periplasm. Phospholipase A2 (phosphatidylglycerol, n-C14:1) (periplasm), encoded by G_WOB72269__46__1 [WOB72269.1]. MetaNetX MNXR103005.
- H2O + 1-Acyl-sn-glycero-3-phosphoglycerol (n-C14:1) => H+ + Tetradecenoate (n-C14:1) + Glycerophosphoglycerol in the periplasm. Lysophospholipase L1 (2-acylglycerophosphoglycerol, n-C14:1) (periplasm), encoded by G_WOB76588__46__1 [WOB76588.1]. MetaNetX MNXR101157.
- H2O + Glycerophosphoglycerol => H+ + Glycerol + Glycerol 3-phosphate in the periplasm. Glycerophosphodiester phosphodiesterase (Glycerophosphoglycerol) (EC 3.1.4.46), encoded by G_WOB76585__46__1 [WOB76585.1]. MetaNetX MNXR100413.
- H2O + Phosphatidylglycerophosphate (dihexadecanoyl, n-C16:0) => Phosphatidylglycerol (dihexadecanoyl, n-C16:0) + Phosphate in the periplasm. Phosphatidylglycerol phosphate phosphatase (periplasm, n-C16:0) (EC 3.1.3.27), encoded by G_WOB77137__46__1 [WOB77137.1]. MetaNetX MNXR102563.